One subsystem of SRR9205876.asm1 (Gibbons-Lab/2021_microbiome_course_data), a genome-scale metabolic model of an organism or community that the file does not name: 3 reactions and 5 genes.
The model file names no subsystems; reactions are grouped by the subsystem or pathway that their identifiers have in BiGG, VMH, KEGG or MetaCyc, so a group may be only a fragment of its pathway.

- 2-Oxoglutarate + CoA + Oxidized ferredoxin -> H+ + CO2 + Reduced ferredoxin + Succinyl-CoA in the cytosol. 2-oxoglutarate synthase (rev) (EC 1.2.7.3), encoded by k141_40_261 and k141_40_262.
- ATP + Bicarbonate + Pyruvate -> ADP + H+ + Oxaloacetate + Phosphate in the cytosol. Pyruvate carboxylase (EC 6.4.1.1), encoded by k141_40_39.
- Dihydrolipoamide + NAD+ -> H+ + Lipoamide + NADH in the cytosol. Pyruvate dehydrogenase (dihydrolipoamide dehydrogenase) reversible (EC 1.8.1.4), encoded by k141_23_37 or k141_53_171.

Subsystem: TCA cycle